Model Exported from COBRA Toolbox (emilpaulitz/PCM): Riboflavin metabolism
Organism: an organism or community that the file does not name
12 reactions and 5 genes.

1. GTP 7,8-8,9-dihydrolase (diphosphate-forming), EC 3.5.4.25
   4 H2O, water + Guanosine triphosphate <=> 2 Orthophosphate + Formate + H+, proton + 2,5-Diamino-6-(5-phospho-D-ribosylamino)pyrimidin-4(3H)-one  (chloroplast)
   Genes: ATN13_5G63110

2. 5-amino-6-(5-phospho-D-ribitylamino)uracil phosphohydrolase, EC 3.1.3.104
   H2O, water + 5-Amino-6-(5'-phospho-D-ribitylamino)uracil <=> Orthophosphate + 2 H+, proton + 5-Amino-6-(1-D-ribitylamino)uracil  (chloroplast)
   Genes: ATN13_4G18710

3. D-ribulose 5-phosphate formate-lyase (L-3,4-dihydroxybutan-2-one 4-phosphate-forming), EC 4.1.99.12
   H+, proton + Ribulose 5-phosphate => Formate + L-3,4-Dihydroxybutan-2-one 4-phosphate  (chloroplast)
   Genes: ATN13_5G63110

4. lumazine synthase; 2.5.1.78
   5-Amino-6-(1-D-ribitylamino)uracil + L-3,4-Dihydroxybutan-2-one 4-phosphate <=> 2 H2O, water + Orthophosphate + 2 H+, proton + 6,7-Dimethyl-8-(D-ribityl)lumazine  (chloroplast)

5. diaminohydroxyphosphoribosylaminopyrimidine deaminase; 3.5.4.26
   H2O, water + H+, proton + 2,5-Diamino-6-(5-phospho-D-ribosylamino)pyrimidin-4(3H)-one => Ammonia + 5-Amino-6-(5'-phosphoribosylamino)uracil  (chloroplast)
   Genes: ATN13_4G27910

6. aminodioxyphosphoribosylaminopyrimidine reductase; 1.1.1.193
   Nicotinamide adenine dinucleotide phosphate - reduced + H+, proton + 5-Amino-6-(5'-phosphoribosylamino)uracil => Nicotinamide adenine dinucleotide phosphate + 5-Amino-6-(5'-phospho-D-ribitylamino)uracil  (chloroplast)
   Genes: ATN13_4G27910

7. FAD nucleotidohydrolase; 3.6.1.18
   H2O, water + FAD; Flavin adenine dinucleotide => Adenosine 5-monophosphate + 2 H+, proton + FMN; Riboflavin-5-phosphate  (chloroplast)
   Genes: ATN13_2G41130

8. FAD synthase; 2.7.7.2
   Adenosine 5-triphosphate + H+, proton + FMN; Riboflavin-5-phosphate => Diphosphate, Pyrophosphate + FAD; Flavin adenine dinucleotide  (chloroplast)

9. FADH2:NADP+ oxidoreductase, EC 1.5.1.30, 1.5.1.45
   Nicotinamide adenine dinucleotide phosphate - reduced + H+, proton + FAD; Flavin adenine dinucleotide <=> Nicotinamide adenine dinucleotide phosphate + FADH2  (chloroplast)
   Genes: unknown gene
   Note: Added for modeling purpose. Some way of activating FAD must be present

10. riboflavin kinase; 2.7.1.26
   Adenosine 5-triphosphate + H+, proton + Riboflavin => Adenosine 5-diphosphate + FMN; Riboflavin-5-phosphate  (chloroplast)

11. riboflavin synthase; 2.5.1.9
   2 6,7-Dimethyl-8-(D-ribityl)lumazine => 5-Amino-6-(1-D-ribitylamino)uracil + Riboflavin  (chloroplast)
   Genes: ATN13_2G20580

12. riboflavin transporter
   Riboflavin [chloroplast] => Riboflavin [cytosol]
   Note: Riboflavin produced in chloroplasts and metabolized in plastid, cytosol, mitochondrion according to Sandoval et al 2008 ( 10.1074/jbc.M803416200 )

Genes: ATN13_5G63110, ATN13_4G18710, ATN13_4G27910, ATN13_2G20580, ATN13_2G41130